One subsystem of 76857.9 (emmamglass/Bacterial_Pathogens_GENRE_Database), a genome-scale metabolic model of Fusobacterium polymorphum: 45 reactions and 56 genes.
The model file names no subsystems; reactions are grouped by the subsystem or pathway that their identifiers have in BiGG, VMH, KEGG or MetaCyc, so a group may be only a fragment of its pathway.
Identifiers like fhw:RN87_07780 are KEGG genes, often of other species, which seem to stand in for this genome's matching genes.

1. CobT, EC 2.4.2.21
   Nicotinate ribonucleotide + Dimethylbenzimidazole <-> Niacin + alpha-Ribazole 5'-phosphate + H+  (cytosol)
   Genes: fhw:RN87_07780

2. alpha-ribazole 5-phosphate phosphatase, EC 3.1.3.73
   H2O + alpha-Ribazole 5'-phosphate -> alpha-Ribazole + Phosphate  (cytosol)
   Genes: fus:HMPREF0409_00619

3. Cobs, EC 2.7.8.26
   alpha-Ribazole + Adenosylcobinamide-GDP <-> H+ + GMP + Calomide  (cytosol)
   Genes: fhw:RN87_07790

4. Atp:Cob(I)Alamin Co-Beta-Adenosyltransferase, EC 2.5.1.17
   Cbl + ATP <-> Calomide + Triphosphate  (cytosol)
   Genes: fhw:RN87_10570 or fhw:RN87_03135 or fhw:RN87_01540 or tto:Thethe_02117

5. ATP:cobinamide Cobeta-adenosyltransferase, EC 2.5.1.17
   Cobinamide + ATP <-> Triphosphate + Adenosyl cobinamide  (cytosol)
   Genes: fhw:RN87_10570 or fhw:RN87_03135 or tto:Thethe_02117

6. ATP:cob(I)yrinic acid-a,c-diamide Cobeta-adenosyltransferase, EC 2.5.1.17
   Cob(I)yrinate diamide + ATP <-> Adenosyl cobyrinate diamide + Triphosphate  (cytosol)
   Genes: fhw:RN87_10570 or fhw:RN87_03135 or tto:Thethe_02117

7. adenosylcobyric acid synthase (glutamine-hydrolysing), EC 6.3.5.10
   4 H2O + 4 ATP + 4 L-Glutamine + Adenosyl cobyrinate diamide <-> Adenosylcobyric acid + 4 ADP + 4 Phosphate + 4 L-Glutamate + 4 H+  (cytosol)
   Genes: fhw:RN87_01775 or fhw:RN87_06830

8. Glutamate--Trna Ligase, EC 6.1.1.17, 6.1.1.24
   ATP + L-Glutamate + tRNA-Glu <-> PPi + AMP + H+ + L-Glutamyl-tRNA-Glu  (cytosol)
   Genes: fnu:FN1340

9. L-Glutamate-Semialdehyde: Nadp+ Oxidoreductase(L-Glutamyl-Trna(Glu)-Forming), EC 1.2.1.70
   L-Glutamyl-tRNA-Glu + NADPH + H+ <-> tRNA-Glu + NADP + L-Glutamate1-semialdehyde  (cytosol)
   Genes: fhw:RN87_09260

10. (S)-4-Amino-5-oxopentanoate 4,5-aminomutase, EC 5.4.3.8
   L-Glutamate1-semialdehyde <-> 5-Aminolevulinate  (cytosol)
   Genes: fhw:RN87_05680

11. 5-Aminolevulinate hydro-lyase(adding 5-aminolevulinate and, EC 4.2.1.24
   2 5-Aminolevulinate -> 2 H2O + H+ + Porphobilinogen  (cytosol)
   Genes: fus:HMPREF0409_00168

12. (4-[2-carboxyethyl]-3-[carboxymethyl]pyrrol-2-yl)methyltransferase (hydrolysing), EC 2.5.1.61, 4.3.1.8
   4 Porphobilinogen + H2O -> Hydroxymethylbilane + 4 NH3  (cytosol)
   Genes: fnc:HMPREF0946_00635

13. Hydroxymethylbilane hydro-lyase(cyclizing), EC 4.2.1.75
   Hydroxymethylbilane <-> UroporphyrinogenIII + H2O  (cytosol)
   Genes: ial:IALB_0540 or fhw:RN87_09245

14. Uroporphyrinogen Methyltransferase, EC 2.1.1.107
   2 S-Adenosyl-L-methionine + UroporphyrinogenIII <-> 2 S-Adenosyl-homocysteine + H+ + Precorrin 2  (cytosol)
   Genes: fhw:RN87_09245

15. S-Adenosyl-L-Methionine:Cobalt-Precorrin-5B (C1)-Methyltransferase, EC 2.1.1.195
   S-Adenosyl-L-methionine + Cobalt-precorrin 5B <-> S-Adenosyl-homocysteine + Cobalt-precorrin 6 + H+  (cytosol)
   Genes: fpra:CG447_11805 or fnu:FN0967 or fpr:FP2_02770 or pth:PTH_0951 or fpa:FPR_29210

16. S-adenosyl-L-methionine:precorrin-4 C11 methyltransferase, EC 2.1.1.133
   Precorrin 4 + S-Adenosyl-L-methionine <-> Precorrin 5 + S-Adenosyl-homocysteine + H+  (cytosol)
   Genes: mif:Metin_1179 or fhw:RN87_06940

17. Precorrin-4 C11-Methyltransferase, EC 2.1.1.133
   Cobalt-precorrin 4 + S-Adenosyl-L-methionine <-> Cobalt-precorrin 5 + S-Adenosyl-homocysteine  (cytosol)
   Genes: mif:Metin_1179 or fhw:RN87_06940

18. rxn07588, EC 2.1.1.-, 2.1.1.132
   S-Adenosyl-L-methionine + Cobalt-precorrin 6B <-> Cobalt-precorrin 7 + S-Adenosyl-homocysteine + H+  (cytosol)
   Genes: cfm:BJL90_05880 or fne:FSDG_00500 or mif:Metin_0155

19. S-Adenosyl-L-Methionine:Precorrin-7 C15-Methyltransferase (C-12-Decarboxylating), EC 2.1.1.196
   S-Adenosyl-L-methionine + Cobalt-precorrin 7 <-> CO2 + S-Adenosyl-homocysteine + Cobalt-precorrin 8  (cytosol)
   Genes: fus:HMPREF0409_00688

20. S-Adenosyl-L-methionine:precorrin-4 C20-methyltransferase, EC 2.1.1.130
   Precorrin 2 + S-Adenosyl-L-methionine <-> Precorrin 3A + S-Adenosyl-homocysteine + H+  (cytosol)
   Genes: fpei:C4N17_05925

21. S-adenosyl-L-methionine:cobalt-factor-II C20-methyltransferase, EC 2.1.1.151
   Cobalt-precorrin 2 + S-Adenosyl-L-methionine <-> Cobalt-factor III + S-Adenosyl-homocysteine + H+  (cytosol)
   Genes: fpei:C4N17_05925

22. S-Adenosyl-L-methionine:precorrin-3B C17-methyltransferase, EC 2.1.1.131
   Precorrin 3B + S-Adenosyl-L-methionine <-> Precorrin 4 + S-Adenosyl-homocysteine + 2 H+  (cytosol)
   Genes: fhw:RN87_06970

23. precorrin-3B C17-methyltransferase, EC 2.1.1.131
   Cobalt-precorrin 3 + S-Adenosyl-L-methionine <-> Cobalt-precorrin 4 + S-Adenosyl-homocysteine + H+  (cytosol)
   Genes: fhw:RN87_06970

24. precorrin-8X methylmutase, EC 5.4.1.2, 5.4.99.60
   Cobalt-precorrin 8 <-> Cobyrinate + H+  (cytosol)
   Genes: fpd:CTM68_01445 or riv:Riv7116_3406

25. Cobyrinate:L-Glutamine Amido-Ligase (Adp-Forming), EC 6.3.5.11
   2 H2O + 2 ATP + 2 L-Glutamine + Cobyrinate <-> Cob(II)yrinate diamide + 2 ADP + 2 Phosphate + 2 L-Glutamate + 2 H+  (cytosol)
   Genes: fhw:RN87_06850

26. rxn06887, EC 6.3.5.9
   2 H2O + 2 ATP + 2 L-Glutamine + Hydrogenobyrinate <-> Hydrogenobyrinate diamide + 2 ADP + 2 Phosphate + 2 L-Glutamate + 2 H+  (cytosol)
   Genes: fhw:RN87_06850

27. Cobalt-Precorrin5A Hydrolase, EC 3.7.1.12
   H2O + Cobalt-precorrin 5 <-> Acetaldehyde + H+ + Cobalt-precorrin 5B  (cytosol)
   Genes: fhw:RN87_06965

28. precorrin-6A reductase, EC 1.3.1.54
   NADPH + 2 H+ + Cobalt-precorrin 6 <-> Cobalt-precorrin 6B + NADP  (cytosol)
   Genes: fhw:RN87_06975

29. S-Adenosyl-L-methionine:uroporphyrin-III C-methyltransferase, EC 1.3.1.76
   NAD + Precorrin 2 <-> NADH + 2 H+ + Sirohydrochlorin  (cytosol)
   Genes: fnu:FN0539

30. Anaerobic Cobalt Chelatase, EC 4.99.1.3
   Co2+ + Sirohydrochlorin <-> 2 H+ + Cobalt-precorrin 2  (cytosol)
   Genes: fnu:FN1263 or kal:KALB_1452 or vbc:C5Q97_14600

31. Sirohydrochlorin Ferrochelatase, EC 4.99.1.4
   Fe2+ + Sirohydrochlorin <-> Siroheme + 2 H+  (cytosol)
   Genes: fnu:FN0539

32. Adenosylcobinamide-Phosphate Synthase, EC 6.3.1.10
   (R)-1-Aminopropan-2-yl phosphate + ATP + Adenosylcobyric acid <-> ADP + Phosphate + H+ + Adenosyl cobinamide phosphate  (cytosol)
   Genes: fhw:RN87_06840

33. rxn04413, EC 2.7.1.156
   GTP + Adenosyl cobinamide <-> Adenosyl cobinamide phosphate + GDP + H+  (cytosol)
   Genes: fnc:HMPREF0946_00386

34. Adenosyl cobinamide phosphate guanyltransferase, EC 2.7.7.62
   GTP + Adenosyl cobinamide phosphate <-> Adenosylcobinamide-GDP + PPi  (cytosol)
   Genes: fnc:HMPREF0946_00386

35. Adenosyl cobinamide kinase, EC 2.7.1.156
   Adenosyl cobinamide + ATP <-> Adenosyl cobinamide phosphate + ADP + H+  (cytosol)
   Genes: fnc:HMPREF0946_00386

36. adenosylcobyric acid:(R)-1-aminopropan-2-ol ligase (ADP-forming), EC 6.3.1.10
   1-Aminopropan-2-ol + ATP + Adenosylcobyric acid <-> ADP + Phosphate + H+ + Adenosyl cobinamide  (cytosol)
   Genes: fhw:RN87_06840

37. rxn11665
   Mg-Protoporphyrin IX 13-monomethyl ester + H2O + A <-> 13(1)-Hydroxy-Mg-protoporphyrin IX 13-monomethyl ester + AH2  (cytosol)
   Genes: thq:T2812B_06020 or ctae:BGI42_02495 or mcub:MCBB_0529 or win:WPG_0958 or phy:AJ81_04375 or mpi:Mpet_1389 or mxa:MXAN_4597 or sfa:Sfla_6494

38. rxn11666
   13(1)-Hydroxy-Mg-protoporphyrin IX 13-monomethyl ester + A <-> 13(1)-Oxo-Mg-protoporphyrin IX 13-monomethyl ester + AH2  (cytosol)
   Genes: thq:T2812B_06020 or ctae:BGI42_02495 or mcub:MCBB_0529 or win:WPG_0958 or phy:AJ81_04375 or mpi:Mpet_1389 or mxa:MXAN_4597 or sfa:Sfla_6494

39. rxn11667
   13(1)-Oxo-Mg-protoporphyrin IX 13-monomethyl ester + A <-> Divinylprotochlorophyllide + AH2  (cytosol)
   Genes: thq:T2812B_06020 or ctae:BGI42_02495 or mcub:MCBB_0529 or win:WPG_0958 or phy:AJ81_04375 or mpi:Mpet_1389 or mxa:MXAN_4597 or sfa:Sfla_6494

40. Precorrin 8X 11,12-methylmutase, EC 5.4.1.2, 5.4.99.61
   Precorrin 8 + 3 H+ <-> Hydrogenobyrinate  (cytosol)
   Genes: fpd:CTM68_01445 or riv:Riv7116_3406

41. Coproporphyrinogen-Iii:S-Adenosyl-L-Methionine Oxidoreductase(Decarboxylating), EC 1.3.98.3, 1.3.99.22
   CoproporphyrinogenIII + 2 S-Adenosyl-L-methionine <-> 2 L-Methionine + ProtoporphyrinogenIX + 2 5'-Deoxyadenosine + 2 CO2  (cytosol)
   Genes: fhw:RN87_05825 or stab:STABA_v1c04150 or fhw:RN87_00615 or phx:KGNDJEFE_01857

42. protoporphyrinogen IX:menaquinone oxidoreductase, EC 1.3.5.3
   ProtoporphyrinogenIX + 3 mql7 <-> Protoporphyrin + 3 Menaquinol  (cytosol)
   Genes: asu:Asuc_0513

43. Magnesium-protoporphyrin IX chelatase, EC 6.6.1.1
   Mg + Protoporphyrin + H2O + ATP <-> Mg-protoporphyrin IX + ADP + Phosphate + 3 H+  (cytosol)
   Genes: tid:Thein_1998 or paut:Pdca_14000

44. precorrin-6Y:NADP+ oxidoreductase, EC 1.3.1.54
   Precorrin 6B + NADP <-> Precorrin 6A + NADPH + H+  (cytosol)
   Genes: fhw:RN87_06975

45. L-threonine-O-3-phosphate carboxy-lyase, EC 4.1.1.81
   L-Threonine phosphate + H+ -> CO2 + (R)-1-Aminopropan-2-yl phosphate  (cytosol)
   Genes: fne:FSDG_00491

Subsystem: Porphyrin and chlorophyll metabolism